# Biosynthesis of amino acids - Populus nigra (Lombardy poplar)
KEGG pathway pnz01230
Organism: Populus nigra (Lombardy poplar) (Eukaryotes > Plants > Eudicots > Willow family)
Genes are placed on KEGG's reference pathway by orthology. The organism may not use every step.
Class: Pathway map

[Valine/isoleucine biosynthesis, pyruvate => valine / 2-oxobutanoate => isoleucine (module M00019, complete in this genome)]
1) Pyruvate => (S)-2-Acetolactate. (S)-2-Acetolactate + CO2 <=> 2 Pyruvate (R00226, EC 2.2.1.6). Catalysed by acetolactate synthase I/II/III large subunit: 133675280, 133678613; acetolactate synthase I/III small subunit: 133673152, 133704348.
2) (S)-2-Acetolactate <=> 3-Hydroxy-3-methyl-2-oxobutanoic acid (R05071, EC 1.1.1.86). Catalysed by ketol-acid reductoisomerase: 133699331, 133703422.
3) 3-Hydroxy-3-methyl-2-oxobutanoic acid => (R)-2,3-Dihydroxy-3-methylbutanoate. (R)-2,3-Dihydroxy-3-methylbutanoate + NADP+ <=> 3-Hydroxy-3-methyl-2-oxobutanoic acid + NADPH + H+ (R04440, EC 1.1.1.86). Catalysed by ketol-acid reductoisomerase: 133699331, 133703422.
* Alternative to steps 2-3: (S)-2-Acetolactate => (R)-2,3-Dihydroxy-3-methylbutanoate. (R)-2,3-Dihydroxy-3-methylbutanoate + NADP+ <=> (S)-2-Acetolactate + NADPH + H+ (R04439, EC 1.1.1.86). Catalysed by ketol-acid reductoisomerase: 133699331, 133703422.
4) (R)-2,3-Dihydroxy-3-methylbutanoate => 3-Methyl-2-oxobutanoic acid. (R)-2,3-Dihydroxy-3-methylbutanoate <=> 3-Methyl-2-oxobutanoic acid + H2O (R04441, EC 4.2.1.9). Catalysed by dihydroxy-acid dehydratase: 133681126, 133701783.
5) 3-Methyl-2-oxobutanoic acid <=> L-Valine. L-Valine + 2-Oxoglutarate <=> 3-Methyl-2-oxobutanoic acid + L-Glutamate (R01214, EC 2.6.1.42). Catalysed by branched-chain amino acid aminotransferase: 133673358, 133679408, 133691388.
6) New starting compound: 2-Oxobutanoate => (S)-2-Aceto-2-hydroxybutanoate. Pyruvate + 2-Oxobutanoate <=> (S)-2-Aceto-2-hydroxybutanoate + CO2 (R08648, EC 2.2.1.6). Catalysed by acetolactate synthase I/II/III large subunit: 133675280, 133678613; acetolactate synthase I/III small subunit: 133673152, 133704348.
7) (S)-2-Aceto-2-hydroxybutanoate <=> (R)-3-Hydroxy-3-methyl-2-oxopentanoate (R05069, EC 1.1.1.86). Catalysed by ketol-acid reductoisomerase: 133699331, 133703422.
8) (R)-3-Hydroxy-3-methyl-2-oxopentanoate => (R)-2,3-Dihydroxy-3-methylpentanoate. (R)-2,3-Dihydroxy-3-methylpentanoate + NADP+ <=> (R)-3-Hydroxy-3-methyl-2-oxopentanoate + NADPH + H+ (R05068, EC 1.1.1.86). Catalysed by ketol-acid reductoisomerase: 133699331, 133703422.
9) (R)-2,3-Dihydroxy-3-methylpentanoate => (S)-3-Methyl-2-oxopentanoic acid. (R)-2,3-Dihydroxy-3-methylpentanoate <=> (S)-3-Methyl-2-oxopentanoic acid + H2O (R05070, EC 4.2.1.9). Catalysed by dihydroxy-acid dehydratase: 133681126, 133701783.
10) (S)-3-Methyl-2-oxopentanoic acid <=> L-Isoleucine. L-Isoleucine + 2-Oxoglutarate <=> (S)-3-Methyl-2-oxopentanoic acid + L-Glutamate (R02199, EC 2.6.1.42). Catalysed by branched-chain amino acid aminotransferase: 133673358, 133679408, 133691388.

[Lysine biosynthesis, DAP aminotransferase pathway, aspartate => lysine (module M00527, complete in this genome)]
1) L-Aspartate => 4-Phospho-L-aspartate. ATP + L-Aspartate <=> ADP + 4-Phospho-L-aspartate (R00480, EC 2.7.2.4). Catalysed by aspartate kinase: 133681829, 133690869; bifunctional aspartokinase / homoserine dehydrogenase 1: 133668461, 133668964.
2) 4-Phospho-L-aspartate => L-Aspartate 4-semialdehyde. L-Aspartate 4-semialdehyde + Orthophosphate + NADP+ <=> 4-Phospho-L-aspartate + NADPH + H+ (R02291, EC 1.2.1.11). Catalysed by aspartate-semialdehyde dehydrogenase: 133696913, 133704159.
3) L-Aspartate 4-semialdehyde => (2S,4S)-4-Hydroxy-2,3,4,5-tetrahydrodipicolinate. L-Aspartate 4-semialdehyde + Pyruvate <=> (2S,4S)-4-Hydroxy-2,3,4,5-tetrahydrodipicolinate + H2O (R10147, EC 4.3.3.7). Catalysed by 4-hydroxy-tetrahydrodipicolinate synthase: 133682820, 133692353.
4) (2S,4S)-4-Hydroxy-2,3,4,5-tetrahydrodipicolinate => 2,3,4,5-Tetrahydrodipicolinate. 2,3,4,5-Tetrahydrodipicolinate + NAD+ + H2O <=> (2S,4S)-4-Hydroxy-2,3,4,5-tetrahydrodipicolinate + NADH + H+ (R04198, EC 1.17.1.8). Catalysed by 4-hydroxy-tetrahydrodipicolinate reductase: 133672735. Alternatively: 2,3,4,5-Tetrahydrodipicolinate + NADP+ + H2O <=> (2S,4S)-4-Hydroxy-2,3,4,5-tetrahydrodipicolinate + NADPH + H+ (R04199, EC 1.17.1.8). Catalysed by 4-hydroxy-tetrahydrodipicolinate reductase: 133672735.
5) 2,3,4,5-Tetrahydrodipicolinate => LL-2,6-Diaminoheptanedioate. LL-2,6-Diaminoheptanedioate + 2-Oxoglutarate <=> 2,3,4,5-Tetrahydrodipicolinate + L-Glutamate + H2O (R07613, EC 2.6.1.83). Catalysed by LL-diaminopimelate aminotransferase: 133672636, 133679661, 133691544, 133693952.
6) LL-2,6-Diaminoheptanedioate <=> meso-2,6-Diaminoheptanedioate (R02735, EC 5.1.1.7). Catalysed by diaminopimelate epimerase: 133677436, 133688488.
7) meso-2,6-Diaminoheptanedioate => L-Lysine. meso-2,6-Diaminoheptanedioate <=> L-Lysine + CO2 (R00451, EC 4.1.1.20). Catalysed by diaminopimelate decarboxylase: 133680518, 133698136.

[Histidine biosynthesis, PRPP => histidine (module M00026, complete in this genome)]
1) 5-Phospho-alpha-D-ribose 1-diphosphate => 1-(5-Phospho-D-ribosyl)-ATP. 1-(5-Phospho-D-ribosyl)-ATP + Diphosphate <=> ATP + 5-Phospho-alpha-D-ribose 1-diphosphate (R01071, EC 2.4.2.17). Catalysed by ATP phosphoribosyltransferase: 133698770, 133706299.
2) 1-(5-Phospho-D-ribosyl)-ATP => Phosphoribosyl-AMP. 1-(5-Phospho-D-ribosyl)-ATP + H2O <=> Phosphoribosyl-AMP + Diphosphate (R04035, EC 3.6.1.31). Catalysed by phosphoribosyl-AMP cyclohydrolase / phosphoribosyl-ATP pyrophosphohydrolase: 133670355.
3) Phosphoribosyl-AMP => 5-(5-Phospho-D-ribosylaminoformimino)-1-(5-phosphoribosyl)-imidazole-4-carboxamide. Phosphoribosyl-AMP + H2O <=> 5-(5-Phospho-D-ribosylaminoformimino)-1-(5-phosphoribosyl)-imidazole-4-carboxamide (R04037, EC 3.5.4.19). Catalysed by phosphoribosyl-AMP cyclohydrolase / phosphoribosyl-ATP pyrophosphohydrolase: 133670355.
4) 5-(5-Phospho-D-ribosylaminoformimino)-1-(5-phosphoribosyl)-imidazole-4-carboxamide <=> N-(5'-Phospho-D-1'-ribulosylformimino)-5-amino-1-(5''-phospho-D-ribosyl)-4-imidazolecarboxamide (R04640, EC 5.3.1.16). Catalysed by phosphoribosylformimino-5-aminoimidazole carboxamide ribotide isomerase: 133670560, 133698515.
5) N-(5'-Phospho-D-1'-ribulosylformimino)-5-amino-1-(5''-phospho-D-ribosyl)-4-imidazolecarboxamide => D-erythro-1-(Imidazol-4-yl)glycerol 3-phosphate. N-(5'-Phospho-D-1'-ribulosylformimino)-5-amino-1-(5''-phospho-D-ribosyl)-4-imidazolecarboxamide + L-Glutamine <=> D-erythro-1-(Imidazol-4-yl)glycerol 3-phosphate + 1-(5'-Phosphoribosyl)-5-amino-4-imidazolecarboxamide + L-Glutamate (R04558, EC 4.3.2.10). Catalysed by imidazole glycerol-phosphate synthase: 133679395, 133698878.
6) D-erythro-1-(Imidazol-4-yl)glycerol 3-phosphate => 3-(Imidazol-4-yl)-2-oxopropyl phosphate. D-erythro-1-(Imidazol-4-yl)glycerol 3-phosphate <=> 3-(Imidazol-4-yl)-2-oxopropyl phosphate + H2O (R03457, EC 4.2.1.19). Catalysed by imidazoleglycerol-phosphate dehydratase: 133697407.
7) 3-(Imidazol-4-yl)-2-oxopropyl phosphate => L-Histidinol phosphate. L-Histidinol phosphate + 2-Oxoglutarate <=> 3-(Imidazol-4-yl)-2-oxopropyl phosphate + L-Glutamate (R03243, EC 2.6.1.9). Catalysed by histidinol-phosphate aminotransferase: 133670242.
8) L-Histidinol phosphate => L-Histidinol. L-Histidinol phosphate + H2O <=> L-Histidinol + Orthophosphate (R03013, EC 3.1.3.15). Catalysed by inositol-phosphate phosphatase / L-galactose 1-phosphate phosphatase / histidinol-phosphatase: 133680276.
9) L-Histidinol => L-Histidinal. L-Histidinol + NAD+ <=> L-Histidinal + NADH + H+ (R03012, EC 1.1.1.23). Catalysed by histidinol dehydrogenase: 133690262, 133702550.
10) L-Histidinal => L-Histidine. L-Histidinal + H2O + NAD+ <=> L-Histidine + NADH + H+ (R01163, EC 1.1.1.23). Catalysed by histidinol dehydrogenase: 133690262, 133702550.

[Shikimate pathway, phosphoenolpyruvate + erythrose-4P => chorismate (module M00022, complete in this genome)]
1) Phosphoenolpyruvate + D-Erythrose 4-phosphate => 2-Dehydro-3-deoxy-D-arabino-heptonate 7-phosphate. Phosphoenolpyruvate + D-Erythrose 4-phosphate + H2O <=> 2-Dehydro-3-deoxy-D-arabino-heptonate 7-phosphate + Orthophosphate (R01826, EC 2.5.1.54). Catalysed by 3-deoxy-7-phosphoheptulonate synthase: 133672395, 133673946, 133691207, 133693751, 133693926.
2) 2-Dehydro-3-deoxy-D-arabino-heptonate 7-phosphate => 3-Dehydroquinate. 2-Dehydro-3-deoxy-D-arabino-heptonate 7-phosphate <=> 3-Dehydroquinate + Orthophosphate (R03083, EC 4.2.3.4). Catalysed by 3-dehydroquinate synthase: 133694649.
3) 3-Dehydroquinate => 3-Dehydroshikimate. 3-Dehydroquinate <=> 3-Dehydroshikimate + H2O (R03084, EC 4.2.1.10). Catalysed by 3-dehydroquinate dehydratase / shikimate dehydrogenase: 133669455, 133669456, 133682161, 133694702, 133697269.
4) 3-Dehydroshikimate => Shikimate. Shikimate + NADP+ <=> 3-Dehydroshikimate + NADPH + H+ (R02413, EC 1.1.1.25). Catalysed by 3-dehydroquinate dehydratase / shikimate dehydrogenase: 133669455, 133669456, 133682161, 133694702, 133697269.
5) Shikimate => Shikimate 3-phosphate. ATP + Shikimate <=> ADP + Shikimate 3-phosphate (R02412, EC 2.7.1.71). Catalysed by shikimate kinase: 133672909, 133693879.
6) Shikimate 3-phosphate => 5-O-(1-Carboxyvinyl)-3-phosphoshikimate. Phosphoenolpyruvate + Shikimate 3-phosphate <=> Orthophosphate + 5-O-(1-Carboxyvinyl)-3-phosphoshikimate (R03460, EC 2.5.1.19). Catalysed by 3-phosphoshikimate 1-carboxyvinyltransferase: 133683079, 133692041.
7) 5-O-(1-Carboxyvinyl)-3-phosphoshikimate => Chorismate. 5-O-(1-Carboxyvinyl)-3-phosphoshikimate <=> Chorismate + Orthophosphate (R01714, EC 4.2.3.5). Catalysed by chorismate synthase: 133697575, 133704132.

[Methionine biosynthesis, aspartate => homoserine => methionine (module M00017, complete in this genome)]
1) L-Aspartate => 4-Phospho-L-aspartate. Reaction R00480 (133681829, 133690869, 133668461, 133668964), as in step 1 of module M00527.
2) 4-Phospho-L-aspartate => L-Aspartate 4-semialdehyde. Reaction R02291 (133696913, 133704159), as in step 2 of module M00527.
3) L-Aspartate 4-semialdehyde => L-Homoserine. L-Homoserine + NAD+ <=> L-Aspartate 4-semialdehyde + NADH + H+ (R01773, EC 1.1.1.3). Catalysed by bifunctional aspartokinase / homoserine dehydrogenase 1: 133668461, 133668964. Alternatively: L-Homoserine + NADP+ <=> L-Aspartate 4-semialdehyde + NADPH + H+ (R01775, EC 1.1.1.3). Catalysed by bifunctional aspartokinase / homoserine dehydrogenase 1: 133668461, 133668964.
4) L-Homoserine => O-Succinyl-L-homoserine. Reaction R01777. No gene is listed for this step.
5) O-Succinyl-L-homoserine => L-Cystathionine. Reaction R03260. No gene is listed for this step.
6) From the product of step 3: L-Homoserine => O-Phospho-L-homoserine. ATP + L-Homoserine <=> ADP + O-Phospho-L-homoserine (R01771, EC 2.7.1.39). Catalysed by homoserine kinase: 133680280, 133699874.
7) O-Phospho-L-homoserine => L-Cystathionine. O-Phospho-L-homoserine + L-Cysteine <=> L-Cystathionine + Orthophosphate (R13363, EC 2.5.1.160). Catalysed by plant cystathionine gamma-synthase: 133671008.
8) L-Cystathionine => L-Homocysteine. L-Cystathionine + H2O <=> L-Homocysteine + Ammonia + Pyruvate (R01286, EC 4.4.1.13). Catalysed by cysteine-S-conjugate beta-lyase: 133677454.
9) L-Homocysteine => L-Methionine. 5-Methyltetrahydropteroyltri-L-glutamate + L-Homocysteine <=> Tetrahydropteroyltri-L-glutamate + L-Methionine (R04405, EC 2.1.1.14). Catalysed by 5-methyltetrahydropteroyltriglutamate--homocysteine methyltransferase: 133668219, 133669126, 133680556, 133699642.

[Tryptophan biosynthesis, chorismate => tryptophan (module M00023, complete in this genome)]
1) Chorismate => Anthranilate. Chorismate + Ammonia <=> Anthranilate + Pyruvate + H2O (R00985, EC 4.1.3.27). Catalysed by anthranilate synthase component I: 133680524, 133694010, 133695722; anthranilate synthase component II: 133696536, 133705898. Alternatively: Chorismate + L-Glutamine <=> Anthranilate + Pyruvate + L-Glutamate (R00986, EC 4.1.3.27). Catalysed by anthranilate synthase component I: 133680524, 133694010, 133695722; anthranilate synthase component II: 133696536, 133705898.
2) Anthranilate => N-(5-Phospho-D-ribosyl)anthranilate. N-(5-Phospho-D-ribosyl)anthranilate + Diphosphate <=> Anthranilate + 5-Phospho-alpha-D-ribose 1-diphosphate (R01073, EC 2.4.2.18). Catalysed by anthranilate phosphoribosyltransferase: 133677775.
3) N-(5-Phospho-D-ribosyl)anthranilate <=> 1-(2-Carboxyphenylamino)-1-deoxy-D-ribulose 5-phosphate (R03509, EC 5.3.1.24). Catalysed by phosphoribosylanthranilate isomerase: 133680753, 133704908.
4) 1-(2-Carboxyphenylamino)-1-deoxy-D-ribulose 5-phosphate => Indoleglycerol phosphate. 1-(2-Carboxyphenylamino)-1-deoxy-D-ribulose 5-phosphate <=> Indoleglycerol phosphate + CO2 + H2O (R03508, EC 4.1.1.48). Catalysed by indole-3-glycerol phosphate synthase: 133683174.
5) Indoleglycerol phosphate => L-Tryptophan. L-Serine + Indoleglycerol phosphate <=> L-Tryptophan + D-Glyceraldehyde 3-phosphate + H2O (R02722, EC 4.2.1.20). Catalysed by tryptophan synthase alpha chain: 133691241, 133693724; tryptophan synthase beta chain: 133680894, 133702557, 133703881; tryptophan synthase beta chain: 133670518.

[Ornithine biosynthesis, glutamate => ornithine (module M00028, complete in this genome)]
1) L-Glutamate => N-Acetyl-L-glutamate. Acetyl-CoA + L-Glutamate <=> CoA + N-Acetyl-L-glutamate (R00259, EC 2.3.1.1). Catalysed by glutamate N-acetyltransferase / amino-acid N-acetyltransferase: 133678091; amino-acid N-acetyltransferase: 133673098, 133682869.
2) N-Acetyl-L-glutamate => N-Acetyl-L-glutamate 5-phosphate. ATP + N-Acetyl-L-glutamate <=> ADP + N-Acetyl-L-glutamate 5-phosphate (R02649, EC 2.7.2.8). Catalysed by acetylglutamate kinase: 133674052, 133689333.
3) N-Acetyl-L-glutamate 5-phosphate => N-Acetyl-L-glutamate 5-semialdehyde. N-Acetyl-L-glutamate 5-semialdehyde + Orthophosphate + NADP+ <=> N-Acetyl-L-glutamate 5-phosphate + NADPH + H+ (R03443, EC 1.2.1.38). Catalysed by N-acetyl-gamma-glutamyl-phosphate reductase: 133699892.
4) N-Acetyl-L-glutamate 5-semialdehyde => N-Acetylornithine. N-Acetylornithine + 2-Oxoglutarate <=> N-Acetyl-L-glutamate 5-semialdehyde + L-Glutamate (R02283, EC 2.6.1.11). Catalysed by acetylornithine aminotransferase: 133671591, 133693497.
5) N-Acetylornithine => L-Ornithine. N-Acetylornithine + H2O <=> Acetate + L-Ornithine (R00669, EC 3.5.1.14, 3.5.1.16). Catalysed by acetylornithine deacetylase: 133674628, 133702167; aminoacylase: 133680099, 133692564, 133692661. Alternatively: N-Acetylornithine + L-Glutamate <=> L-Ornithine + N-Acetyl-L-glutamate (R02282, EC 2.3.1.35). Catalysed by glutamate N-acetyltransferase / amino-acid N-acetyltransferase: 133678091.

[Glycolysis, core module involving three-carbon compounds (module M00002, complete in this genome)]
1) Glycerone phosphate <=> D-Glyceraldehyde 3-phosphate. D-Glyceraldehyde 3-phosphate <=> Glycerone phosphate (R01015, EC 5.3.1.1). Catalysed by triosephosphate isomerase (TIM): 133679403, 133680550, 133695692, 133699929, 133700891, 133706000.
2) D-Glyceraldehyde 3-phosphate <=> 3-Phospho-D-glyceroyl phosphate. D-Glyceraldehyde 3-phosphate + Orthophosphate + NAD+ <=> 3-Phospho-D-glyceroyl phosphate + NADH + H+ (R01061, EC 1.2.1.12). Catalysed by glyceraldehyde 3-phosphate dehydrogenase (phosphorylating): 133675907, 133678630, 133697511, 133697780, 133697808, 133704138, 133705946.
3) 3-Phospho-D-glyceroyl phosphate <=> 3-Phospho-D-glycerate. ATP + 3-Phospho-D-glycerate <=> ADP + 3-Phospho-D-glyceroyl phosphate (R01512, EC 2.7.2.3). Catalysed by phosphoglycerate kinase: 133677148, 133696894, 133697139, 133704821, 133705396.
4) 3-Phospho-D-glycerate <=> 2-Phospho-D-glycerate. 2-Phospho-D-glycerate <=> 3-Phospho-D-glycerate (R01518, EC 5.4.2.11, 5.4.2.12). Catalysed by 2,3-bisphosphoglycerate-dependent phosphoglycerate mutase: 133690918, 133693956, 133693997; 2,3-bisphosphoglycerate-independent phosphoglycerate mutase: 133677292, 133689375; 2,3-bisphosphoglycerate-dependent phosphoglycerate mutase: 133672534.
5) 2-Phospho-D-glycerate <=> Phosphoenolpyruvate. 2-Phospho-D-glycerate <=> Phosphoenolpyruvate + H2O (R00658, EC 4.2.1.11). Catalysed by enolase 1/2/3: 133675946, 133678700, 133680490, 133689788.
6) Phosphoenolpyruvate => Pyruvate. ATP + Pyruvate <=> ADP + Phosphoenolpyruvate (R00200, EC 2.7.1.40). Catalysed by pyruvate kinase: 133669700, 133678661, 133678680, 133680078, 133689553, 133691410, 133692002, 133696001, 133697014, 133697662, 133700732, 133703237, 133705141, 133705622, 133705905, 133706261.

[Pentose phosphate pathway, non-oxidative phase, fructose-6P => ribose-5P (module M00007, complete in this genome)]
1) D-Fructose 6-phosphate + D-Glyceraldehyde 3-phosphate <=> D-Erythrose 4-phosphate + D-Xylulose 5-phosphate (R01067, EC 2.2.1.1). Catalysed by transketolase: 133683078, 133690887, 133695617.
2) D-Erythrose 4-phosphate + D-Fructose 6-phosphate <=> Sedoheptulose 7-phosphate + D-Glyceraldehyde 3-phosphate. Sedoheptulose 7-phosphate + D-Glyceraldehyde 3-phosphate <=> D-Erythrose 4-phosphate + D-Fructose 6-phosphate (R08575, EC 2.2.1.2). Catalysed by transaldolase: 133680792, 133686324, 133701774.
3) Sedoheptulose 7-phosphate + D-Glyceraldehyde 3-phosphate <=> D-Ribose 5-phosphate + D-Xylulose 5-phosphate (R01641, EC 2.2.1.1). Catalysed by transketolase: 133683078, 133690887, 133695617.
4) D-Xylulose 5-phosphate <=> D-Ribulose 5-phosphate. D-Ribulose 5-phosphate <=> D-Xylulose 5-phosphate (R01529, EC 5.1.3.1). Catalysed by ribulose-phosphate 3-epimerase: 133675958.
5) D-Ribulose 5-phosphate <=> D-Ribose 5-phosphate. D-Ribose 5-phosphate <=> D-Ribulose 5-phosphate (R01056, EC 5.3.1.6). Catalysed by ribose 5-phosphate isomerase A: 133669761, 133695086, 133697630, 133703033, 133703602, 133705746.

[Citrate cycle, first carbon oxidation, oxaloacetate => 2-oxoglutarate (module M00010, complete in this genome)]
1) Oxaloacetate + Acetyl-CoA => Citrate. Citrate + CoA <=> Acetyl-CoA + H2O + Oxaloacetate (R00351, EC 2.3.3.1). Catalysed by citrate synthase: 133674222, 133677467, 133683110.
2) Citrate => Isocitrate. Citrate <=> cis-Aconitate + H2O (R01325, EC 4.2.1.3). Catalysed by aconitate hydratase: 133673508, 133682502, 133692482, 133694007. Then: Isocitrate <=> cis-Aconitate + H2O (R01900, EC 4.2.1.3). Catalysed by aconitate hydratase: 133673508, 133682502, 133692482, 133694007. Alternatively: Citrate <=> Isocitrate (R01324, EC 4.2.1.3). Catalysed by aconitate hydratase: 133673508, 133682502, 133692482, 133694007.
3) Isocitrate => 2-Oxoglutarate. Isocitrate + NADP+ <=> Oxalosuccinate + NADPH + H+ (R01899, EC 1.1.1.42). Catalysed by isocitrate dehydrogenase: 133671403, 133681079, 133696140, 133699767, 133704305. Then: Oxalosuccinate <=> 2-Oxoglutarate + CO2 (R00268, EC 1.1.1.42). Catalysed by isocitrate dehydrogenase: 133671403, 133681079, 133696140, 133699767, 133704305. Alternatively: Isocitrate + NADP+ <=> 2-Oxoglutarate + CO2 + NADPH + H+ (R00267, EC 1.1.1.42). Catalysed by isocitrate dehydrogenase: 133671403, 133681079, 133696140, 133699767, 133704305. Alternatively: Isocitrate + NAD+ <=> 2-Oxoglutarate + CO2 + NADH + H+ (R00709, EC 1.1.1.41). Catalysed by isocitrate dehydrogenase (NAD+): 133673588, 133676477, 133680616, 133687822, 133695204, 133699746.

[Phenylalanine biosynthesis, chorismate => arogenate => phenylalanine (module M00910, complete in this genome)]
1) Chorismate <=> Prephenate (R01715, EC 5.4.99.5). Catalysed by chorismate mutase: 133671396, 133673914, 133696745.
2) Prephenate => L-Arogenate. Oxaloacetate + L-Arogenate <=> L-Aspartate + Prephenate (R01731, EC 2.6.1.78). Catalysed by bifunctional aspartate aminotransferase and glutamate/aspartate-prephenate aminotransferase: 133672487, 133695174. Alternatively: L-Arogenate + 2-Oxoglutarate <=> Prephenate + L-Glutamate (R07276, EC 2.6.1.79). Catalysed by bifunctional aspartate aminotransferase and glutamate/aspartate-prephenate aminotransferase: 133672487, 133695174.
3) L-Arogenate => L-Phenylalanine. L-Arogenate <=> L-Phenylalanine + H2O + CO2 (R00691, EC 4.2.1.51, 4.2.1.91). Catalysed by arogenate/prephenate dehydratase: 133680599, 133698542, 133699280, 133702716, 133704049.

[Serine biosynthesis, glycerate-3P => serine (module M00020, complete in this genome)]
1) 3-Phospho-D-glycerate <=> 3-Phosphonooxypyruvate. 3-Phospho-D-glycerate + NAD+ <=> 3-Phosphonooxypyruvate + NADH + H+ (R01513, EC 1.1.1.95). Catalysed by D-3-phosphoglycerate dehydrogenase / 2-oxoglutarate reductase: 133668415, 133680377, 133682709, 133691054, 133696191, 133705156.
2) 3-Phosphonooxypyruvate <=> O-Phospho-L-serine. O-Phospho-L-serine + 2-Oxoglutarate <=> 3-Phosphonooxypyruvate + L-Glutamate (R04173, EC 2.6.1.52). Catalysed by phosphoserine aminotransferase: 133694664.
3) O-Phospho-L-serine => L-Serine. O-Phospho-L-serine + H2O <=> L-Serine + Orthophosphate (R00582, EC 3.1.3.3). Catalysed by phosphoserine phosphatase: 133678739.

[Proline biosynthesis, glutamate => proline (module M00015, complete in this genome)]
1) L-Glutamate => L-Glutamyl 5-phosphate. ATP + L-Glutamate <=> ADP + L-Glutamyl 5-phosphate (R00239, EC 2.7.2.11). Catalysed by delta-1-pyrroline-5-carboxylate synthetase: 133697280, 133704774.
2) L-Glutamyl 5-phosphate => L-Glutamate 5-semialdehyde. L-Glutamate 5-semialdehyde + Orthophosphate + NADP+ <=> L-Glutamyl 5-phosphate + NADPH + H+ (R03313, EC 1.2.1.41). Catalysed by delta-1-pyrroline-5-carboxylate synthetase: 133697280, 133704774.
3) L-Glutamate 5-semialdehyde => (S)-1-Pyrroline-5-carboxylate. L-Glutamate 5-semialdehyde <=> (S)-1-Pyrroline-5-carboxylate + H2O (R03314). Non-enzymatic.
4) (S)-1-Pyrroline-5-carboxylate => L-Proline. L-Proline + NADP+ <=> (S)-1-Pyrroline-5-carboxylate + NADPH + H+ (R01251, EC 1.5.1.2). Catalysed by pyrroline-5-carboxylate reductase: 133688554.

[Arginine biosynthesis, ornithine => arginine (module M00844, complete in this genome)]
1) Carbamoyl phosphate + L-Ornithine => L-Citrulline. Carbamoyl phosphate + L-Ornithine <=> Orthophosphate + L-Citrulline (R01398, EC 2.1.3.3). Catalysed by ornithine carbamoyltransferase: 133694458.
2) L-Citrulline + L-Aspartate => N-(L-Arginino)succinate. ATP + L-Citrulline + L-Aspartate <=> AMP + Diphosphate + N-(L-Arginino)succinate (R01954, EC 6.3.4.5). Catalysed by argininosuccinate synthase: 133697944, 133704246.
3) N-(L-Arginino)succinate => L-Arginine + Fumarate. N-(L-Arginino)succinate <=> Fumarate + L-Arginine (R01086, EC 4.3.2.1). Catalysed by argininosuccinate lyase: 133692145.

[Cysteine biosynthesis, serine => cysteine (module M00021, complete in this genome)]
1) L-Serine => O-Acetyl-L-serine. L-Serine + Acetyl-CoA <=> O-Acetyl-L-serine + CoA (R00586, EC 2.3.1.30). Catalysed by serine O-acetyltransferase: 133670078, 133675767, 133683492, 133693504.
2) O-Acetyl-L-serine + Hydrogen sulfide => L-Cysteine. O-Acetyl-L-serine + Hydrogen sulfide <=> L-Cysteine + Acetate (R00897, EC 2.5.1.47). Catalysed by cysteine synthase: 133669491, 133669959, 133669997, 133675511, 133693780, 133694059, 133694065, 133694964, 133694965; L-3-cyanoalanine synthase/ cysteine synthase: 133681958, 133692396.

[Phenylalanine biosynthesis, chorismate => phenylpyruvate => phenylalanine (module M00024, partly present)]
1) Chorismate => Prephenate. Reaction R01715 (133671396, 133673914, 133696745), as in step 1 of module M00910.
2) Prephenate => Phenylpyruvate. Prephenate <=> Phenylpyruvate + H2O + CO2 (R01373, EC 4.2.1.51, 4.2.1.91). Catalysed by arogenate/prephenate dehydratase: 133680599, 133698542, 133699280, 133702716, 133704049.
3) Phenylpyruvate => L-Phenylalanine. L-Phenylalanine + 2-Oxoglutarate <=> Phenylpyruvate + L-Glutamate (R00694, EC 2.6.1.1, 2.6.1.9). Catalysed by aspartate aminotransferase, chloroplastic: 133674373, 133689398; histidinol-phosphate aminotransferase: 133670242; aspartate aminotransferase, cytoplasmic: 133674943, 133688033, 133688640; aspartate aminotransferase, mitochondrial: 133681433, 133688827; bifunctional aspartate aminotransferase and glutamate/aspartate-prephenate aminotransferase: 133672487, 133695174.

[Isoleucine biosynthesis, pyruvate => 2-oxobutanoate (module M00535, partly present)]
1) Pyruvate => (R)-2-Methylmalate. Reaction R07399. No gene is listed for this step.
2) (R)-2-Methylmalate => 2-Methylmaleate. (R)-2-Methylmalate <=> 2-Methylmaleate + H2O (R03896, EC 4.2.1.35). Catalysed by 3-isopropylmalate/(R)-2-methylmalate dehydratase large subunit: 133697436; 3-isopropylmalate/(R)-2-methylmalate dehydratase small subunit: 133701827.
3) 2-Methylmaleate => D-erythro-3-Methylmalate. 2-Methylmaleate + H2O <=> D-erythro-3-Methylmalate (R03898, EC 4.2.1.35). Catalysed by 3-isopropylmalate/(R)-2-methylmalate dehydratase large subunit: 133697436; 3-isopropylmalate/(R)-2-methylmalate dehydratase small subunit: 133701827.
4) D-erythro-3-Methylmalate => 2-Oxobutanoate. 2-Oxobutanoate + CO2 + NADH + H+ <=> D-erythro-3-Methylmalate + NAD+ (R00994, EC 1.1.1.85). Catalysed by 3-isopropylmalate dehydrogenase: 133671332.

[Further reactions]
* N-Acetyl-L-citrulline => L-Citrulline. N-Acetyl-L-citrulline + H2O <=> Acetate + L-Citrulline (R09107, EC 3.5.1.16). Catalysed by acetylornithine deacetylase: 133674628, 133702167.
* L-Threonine => 2-Oxobutanoate. L-Threonine <=> 2-Oxobutanoate + Ammonia (R00996, EC 4.3.1.19). Catalysed by threonine dehydratase: 133689844.
* L-Methionine => S-Adenosyl-L-methionine. Orthophosphate + Diphosphate + S-Adenosyl-L-methionine <=> ATP + L-Methionine + H2O (R00177, EC 2.5.1.6). Catalysed by S-adenosylmethionine synthetase: 133669758, 133681434, 133687928, 133690725, 133695928, 133704604.
* L-Arginine => L-Ornithine + Urea. L-Arginine + H2O <=> L-Ornithine + Urea (R00551, EC 3.5.3.1). Catalysed by arginase: 133681711, 133691121.
* O-Phospho-L-homoserine => L-Threonine. O-Phospho-L-homoserine + H2O <=> L-Threonine + Orthophosphate (R01466, EC 4.2.3.1). Catalysed by threonine synthase: 133670245, 133701871.
* D-Fructose 6-phosphate <=> D-Fructose 1,6-bisphosphate. ATP + D-Fructose 6-phosphate <=> ADP + D-Fructose 1,6-bisphosphate (R00756, EC 2.7.1.11). Catalysed by 6-phosphofructokinase 1: 133673497, 133674440, 133677257, 133688533, 133688812, 133701850.
* D-Fructose 1,6-bisphosphate <=> D-Glyceraldehyde 3-phosphate. D-Fructose 1,6-bisphosphate <=> Glycerone phosphate + D-Glyceraldehyde 3-phosphate (R01068, EC 4.1.2.13). Catalysed by fructose-bisphosphate aldolase, class I: 133669326, 133673105, 133674358, 133680305, 133689603, 133697502, 133699534, 133703369, 133705595.
* 3-(4-Hydroxyphenyl)pyruvate => L-Tyrosine. L-Tyrosine + 2-Oxoglutarate <=> 3-(4-Hydroxyphenyl)pyruvate + L-Glutamate (R00734, EC 2.6.1.1, 2.6.1.9). Catalysed by aspartate aminotransferase, chloroplastic: 133674373, 133689398; histidinol-phosphate aminotransferase: 133670242; aspartate aminotransferase, cytoplasmic: 133674943, 133688033, 133688640; aspartate aminotransferase, mitochondrial: 133681433, 133688827; bifunctional aspartate aminotransferase and glutamate/aspartate-prephenate aminotransferase: 133672487, 133695174.
* L-Arogenate => L-Tyrosine. L-Arogenate + NADP+ <=> L-Tyrosine + CO2 + NADPH + H+ (R00733, EC 1.3.1.78). Catalysed by arogenate dehydrogenase (NADP+), plant: 133688644, 133696462, 133705651.
* D-Ribose 5-phosphate => 5-Phospho-alpha-D-ribose 1-diphosphate. ATP + D-Ribose 5-phosphate <=> AMP + 5-Phospho-alpha-D-ribose 1-diphosphate (R01049, EC 2.7.6.1). Catalysed by ribose-phosphate pyrophosphokinase: 133681922, 133700372, 133700410.
* 3-Methyl-2-oxobutanoic acid => alpha-Isopropylmalate. alpha-Isopropylmalate + CoA <=> Acetyl-CoA + 3-Methyl-2-oxobutanoic acid + H2O (R01213, EC 2.3.3.13). Catalysed by 2-isopropylmalate synthase: 133694610.
* alpha-Isopropylmalate => (2R,3S)-3-Isopropylmalate. (2R,3S)-3-Isopropylmalate <=> alpha-Isopropylmalate (R10170, EC 4.2.1.33). Catalysed by 3-isopropylmalate/(R)-2-methylmalate dehydratase large subunit: 133697436; 3-isopropylmalate/(R)-2-methylmalate dehydratase small subunit: 133701827.
* (2R,3S)-3-Isopropylmalate => 4-Methyl-2-oxopentanoate. (2R,3S)-3-Isopropylmalate + NAD+ <=> 4-Methyl-2-oxopentanoate + CO2 + NADH + H+ (R10052, EC 1.1.1.85). Catalysed by 3-isopropylmalate dehydrogenase: 133671332.
* L-Aspartate <=> Oxaloacetate. L-Aspartate + 2-Oxoglutarate <=> Oxaloacetate + L-Glutamate (R00355, EC 2.6.1.1). Catalysed by aspartate aminotransferase, chloroplastic: 133674373, 133689398; aspartate aminotransferase, cytoplasmic: 133674943, 133688033, 133688640; aspartate aminotransferase, mitochondrial: 133681433, 133688827.
* L-Aspartate => L-Asparagine. ATP + L-Aspartate + L-Glutamine + H2O <=> AMP + Diphosphate + L-Asparagine + L-Glutamate (R00578, EC 6.3.5.4). Catalysed by asparagine synthase (glutamine-hydrolysing): 133679616, 133695017, 133701495.
* L-Glutamate => L-Glutamine. ATP + L-Glutamate + Ammonia <=> ADP + Orthophosphate + L-Glutamine (R00253, EC 6.3.1.2). Catalysed by glutamine synthetase: 133671691, 133673520, 133676164, 133678748, 133695395, 133697427, 133699565, 133705260.
* L-Threonine <=> Glycine. L-Threonine <=> Glycine + Acetaldehyde (R00751, EC 4.1.2.48). Catalysed by threonine aldolase: 133667882, 133669534.
* Glycine <=> L-Serine. 5,10-Methylenetetrahydrofolate + Glycine + H2O <=> Tetrahydrofolate + L-Serine (R00945, EC 2.1.2.1). Catalysed by glycine hydroxymethyltransferase: 133670844, 133671240, 133681063, 133689308, 133692074, 133692451, 133694585, 133698026, 133705481.
* L-Serine => Pyruvate. L-Serine <=> Pyruvate + Ammonia (R00220, EC 4.3.1.19). Catalysed by threonine dehydratase: 133689844.
* 2-Oxoglutarate <=> L-Glutamate. L-Alanine + 2-Oxoglutarate <=> Pyruvate + L-Glutamate (R00258, EC 2.6.1.2). Catalysed by alanine transaminase: 133692265, 133702248; glutamate--glyoxylate aminotransferase: 133697272, 133704963.
* (S)-1-Pyrroline-5-carboxylate => L-Proline. L-Proline + NAD+ <=> (S)-1-Pyrroline-5-carboxylate + NADH + H+ (R01248, EC 1.5.1.2). Catalysed by pyrroline-5-carboxylate reductase: 133688554.
* O-Phospho-L-serine => L-Cysteine. O-Phospho-L-serine + Hydrogen sulfide <=> L-Cysteine + Orthophosphate (R07274, EC 2.5.1.47). Catalysed by cysteine synthase: 133669491, 133669959, 133669997, 133675511, 133693780, 133694059, 133694065, 133694964, 133694965.
* O-Acetyl-L-serine => S-Sulfo-L-cysteine. O-Acetyl-L-serine + Thiosulfate <=> S-Sulfo-L-cysteine + Acetate (R03132, EC 2.5.1.144). Catalysed by S-sulfo-L-cysteine synthase (O-acetyl-L-serine-dependent): 133667922.
* L-Histidinol => L-Histidine. L-Histidinol + 2 NAD+ + H2O <=> L-Histidine + 2 NADH + 2 H+ (R01158, EC 1.1.1.23). Catalysed by histidinol dehydrogenase: 133690262, 133702550.
* L-Leucine <=> 4-Methyl-2-oxopentanoate. L-Leucine + 2-Oxoglutarate <=> 4-Methyl-2-oxopentanoate + L-Glutamate (R01090, EC 2.6.1.42). Catalysed by branched-chain amino acid aminotransferase: 133673358, 133679408, 133691388.

[Other genes on the map]
* 133676101: glutamate synthase 1 [NADH], chloroplastic isoform X1 [K00264; EC 1.4.1.14]
* 133678545: glutamate synthase 1 [NADH], chloroplastic-like isoform X1 [K00264; EC 1.4.1.14]

[Modules complete in this genome]
* Lysine biosynthesis, DAP aminotransferase pathway, aspartate => lysine (M00527)
* Valine/isoleucine biosynthesis, pyruvate => valine / 2-oxobutanoate => isoleucine (M00019)
* Serine biosynthesis, glycerate-3P => serine (M00020)
* Cysteine biosynthesis, serine => cysteine (M00021)
* Shikimate pathway, phosphoenolpyruvate + erythrose-4P => chorismate (M00022)
* Tryptophan biosynthesis, chorismate => tryptophan (M00023)
* Histidine biosynthesis, PRPP => histidine (M00026)
* Ornithine biosynthesis, glutamate => ornithine (M00028)
* Tyrosine biosynthesis, chorismate => arogenate => tyrosine (M00040)
* Citrate cycle, first carbon oxidation, oxaloacetate => 2-oxoglutarate (M00010)
* Glycolysis, core module involving three-carbon compounds (M00002)
* PRPP biosynthesis, ribose-5P => PRPP (M00005)
* Pentose phosphate pathway, non-oxidative phase, fructose-6P => ribose-5P (M00007)
* Proline biosynthesis, glutamate => proline (M00015)
* Methionine biosynthesis, aspartate => homoserine => methionine (M00017)
* Threonine biosynthesis, aspartate => homoserine => threonine (M00018)
* Isoleucine biosynthesis, threonine => 2-oxobutanoate => isoleucine (M00570)
* Leucine biosynthesis, 2-oxoisovalerate => 2-oxoisocaproate (M00432)
* Arginine biosynthesis, ornithine => arginine (M00844)
* Phenylalanine biosynthesis, chorismate => arogenate => phenylalanine (M00910)
